One subsystem of model_glucose_galactose (bioasp/seed2lp), a genome-scale metabolic model of Escherichia coli str. K-12 substr. MG1655: 1 reaction.
The model file names no subsystems; reactions are grouped by the subsystem or pathway that their identifiers have in BiGG, VMH, KEGG or MetaCyc, so a group may be only a fragment of its pathway.

Boundary reactions, extracellular space, leaves the system: Gamma-butyrobetaine.

Subsystem: gamma-butyrobetaine degradation I